One subsystem of KBase model GCF_000757785.1, a genome-scale metabolic model of Pluralibacter gergoviae: 112 reactions and 21 genes.
The model file names no subsystems; reactions are grouped by the subsystem or pathway that their identifiers have in BiGG, VMH, KEGG or MetaCyc, so a group may be only a fragment of its pathway.

reaction | equation | compartment | EC | gene rule | PMID
Lysophospholipase L1 (2-acylglycerophosphoethanolamine, n-C16:1) (periplasm) | H2O + 1-Acyl-sn-glycero-3-phosphoethanolamine hexadec-9-enoyl <-> H+ + Glycerophosphoethanolamine + hexadecenoate | cytosol | 3.1.1.5 | LG71_RS05010 | -
Lysophospholipase L2 (2-acylglycerophosphoethanolamine, n-C12:0) | H2O + 2-Acyl-sn-glycero-3-phosphoethanolamine dodecanoyl <-> H+ + Glycerophosphoethanolamine + ddca | cytosol | 3.1.1.5 | LG71_RS05010 | -
Lysophospholipase L1 (2-acylglycerophosphoethanolamine, n-C18:1) (periplasm) | H2O + L-2-Lysophosphatidylethanolamine <-> H+ + Glycerophosphoethanolamine + octadecenoate | cytosol | 3.1.1.5 | LG71_RS05010 | -
Lysophospholipase L2 (2-acylglycerophosphoethanolamine, n-C16:0) | H2O + 2-Acyl-sn-glycero-3-phosphoethanolamine (n-C16:0) <-> H+ + Palmitate + Glycerophosphoethanolamine | cytosol | 3.1.1.5 | LG71_RS05010 | -
Lysophospholipase L1 (2-acylglycerophosphotidate, n-C16:0) (periplasm) | H2O + 1-hexadecanoyl-sn-glycerol 3-phosphate <-> 2 H+ + Glycerol-3-phosphate + Palmitate | cytosol | 3.1.1.5 | LG71_RS05010 | -
Lysophospholipase L2 (2-acylglycerophosphotidate, n-C12:0) | H2O + 2-dodecanoyl-sn-glycerol 3-phosphate <-> 2 H+ + Glycerol-3-phosphate + ddca | cytosol | 3.1.1.5 | LG71_RS05010 | -
Lysophospholipase L1 (2-acylglycerophosphotidate, n-C12:0) (periplasm) | H2O + 1-dodecanoyl-sn-glycerol 3-phosphate <-> H+ + Glycerol-3-phosphate + ddca | cytosol | 3.1.1.5 | LG71_RS05010 | -
Lysophospholipase L2 (2-acylglycerophosphotidate, n-C18:1) | H2O + 2-octadec-11-enoyl-sn-glycerol 3-phosphate <-> 2 H+ + Glycerol-3-phosphate + octadecenoate | cytosol | 3.1.1.5 | LG71_RS05010 | -
Lysophospholipase L1 (2-acylglycerophosphotidate, n-C18:1) (periplasm) | H2O + 1-octadec-11-enoyl-sn-glycerol 3-phosphate <-> 2 H+ + Glycerol-3-phosphate + octadecenoate | cytosol | 3.1.1.5 | LG71_RS05010 | -
sn-Glycerol-3-phosphate:NADP+ 2-oxidoreductase | NADP + Glycerol-3-phosphate <-> NADPH + H+ + Glycerone-phosphate | cytosol | 1.1.1.94 | LG71_RS02235 | -
sn-Glycerol-3-phosphate:NAD+ 2-oxidoreductase | NAD + Glycerol-3-phosphate <-> NADH + H+ + Glycerone-phosphate | cytosol | 1.1.1.8, 1.1.1.94 | LG71_RS02235 | -
sn-Glycerol-3-phosphate:(acceptor) 2-oxidoreductase | FAD + H+ + Glycerol-3-phosphate <-> Glycerone-phosphate + FADH2 | cytosol | 1.1.5.3, 1.1.99.5 | LG71_RS11895 or LG71_RS03040 or LG71_RS11900 | -
glycerol-3-phosphate acyltransferase (C18:0) | H+ + Glycerol-3-phosphate + Octadecanoyl-ACP -> ACP + 1-octadecanoyl-sn-glycerol 3-phosphate | cytosol | 2.3.1.15 | LG71_RS05440 or (LG71_RS00370 and LG71_RS18525) | -
Lysophospholipase L1 (2-acylglycerophosphotidate, n-C18:0) (periplasm) | H2O + 1-octadecanoyl-sn-glycerol 3-phosphate <-> H+ + Glycerol-3-phosphate + ocdca | cytosol | 3.1.1.5 | LG71_RS05010 | -
Phosphatidylglycerol synthase (n-C16:0) | Glycerol-3-phosphate + CDP-1,2-dihexadecanoylglycerol <-> CMP + Phosphatidylglycerophosphate dihexadecanoyl | cytosol | 2.7.8.5 | LG71_RS13900 | -
phosphatidylglycerol phosphate phosphatase (n-C16:0) | H2O + Phosphatidylglycerophosphate dihexadecanoyl -> Phosphate + H+ + Phosphatidylglycerol dihexadecanoyl | cytosol | 3.1.3.27 | LG71_RS22730 or LG71_RS17820 | -
Phosphatidylglycerol synthase (n-C18:1) | Glycerol-3-phosphate + CDP-1,2-dioctadec-11-enoylglycerol <-> CMP + Phosphatidylglycerophosphate dioctadec-11-enoyl | cytosol | 2.7.8.5 | LG71_RS13900 | -
phosphatidylglycerol phosphate phosphatase (n-C18:1) | H2O + Phosphatidylglycerophosphate dioctadec-11-enoyl -> Phosphate + H+ + Phosphatidylglycerol dioctadec-11-enoyl | cytosol | 3.1.3.27 | LG71_RS22730 or LG71_RS17820 | -
Lysophospholipase L2 (2-acylglycerophosphotidate, n-C18:0) | H2O + 2-octadecanoyl-sn-glycerol 3-phosphate <-> 2 H+ + Glycerol-3-phosphate + ocdca | cytosol | 3.1.1.5 | LG71_RS05010 | -
Lysophospholipase L2 (2-acylglycerophosphotidate, n-C16:1) | H2O + 2-hexadec-9-enoyl-sn-glycerol 3-phosphate <-> 2 H+ + Glycerol-3-phosphate + hexadecenoate | cytosol | 3.1.1.5 | LG71_RS05010 | -
glycerol-3-phosphate acyltransferase (C12:0) | Glycerol-3-phosphate + Dodecanoyl-ACP -> ACP + 1-dodecanoyl-sn-glycerol 3-phosphate | cytosol | 2.3.1.15 | LG71_RS05440 or (LG71_RS00370 and LG71_RS18525) | -
1-tetradecanoyl-sn-glycerol 3-phosphate O-acyltransferase (n-C12:0) | H+ + Dodecanoyl-ACP + 1-dodecanoyl-sn-glycerol 3-phosphate -> ACP + 1,2-didodecanoyl-sn-glycerol 3-phosphate | cytosol | 2.3.1.51 | LG71_RS07535 | -
CDP-diacylglycerol synthetase (n-C12:0) | CTP + 1,2-didodecanoyl-sn-glycerol 3-phosphate <-> PPi + H+ + CDP-1,2-didodecanoylglycerol | cytosol | 2.7.7.41 | LG71_RS23665 | -
Phosphatidylserine syntase (n-C12:0) | L-Serine + CDP-1,2-didodecanoylglycerol -> CMP + 2 H+ + phosphatidylserine didodecanoyl | cytosol | 2.7.8.8 | LG71_RS10405 | -
Phosphatidylserine decarboxylase (n-C12:0) | 2 H+ + phosphatidylserine didodecanoyl <-> CO2 + phosphatidylethanolamine didodecanoyl | cytosol | 4.1.1.65 | LG71_RS06290 | -
CDP-Diacylglycerol pyrophostatase (n-C12:0) | H2O + CDP-1,2-didodecanoylglycerol -> CMP + H+ + 1,2-didodecanoyl-sn-glycerol 3-phosphate | cytosol | 3.6.1.26 | LG71_RS03635 | -
diacylglycerol kinase (n-C12:0) | ATP + 1,2-Diacyl-sn-glycerol didodecanoyl <-> ADP + 1,2-didodecanoyl-sn-glycerol 3-phosphate | cytosol | 2.7.1.107 | LG71_RS05445 | -
Phosphatidylglycerol synthase (n-C12:0) | Glycerol-3-phosphate + CDP-1,2-didodecanoylglycerol <-> CMP + Phosphatidylglycerophosphate didodecanoyl | cytosol | 2.7.8.5 | LG71_RS13900 | -
phosphatidylglycerol phosphate phosphatase (n-C14:0) | H2O + Phosphatidylglycerophosphate didodecanoyl -> Phosphate + H+ + Phosphatidylglycerol didodecanoyl | cytosol | 3.1.3.27 | LG71_RS22730 or LG71_RS17820 | -
Phosphatidylglycerol synthase (n-C18:0) | Glycerol-3-phosphate + CDP-1,2-dioctadecanoylglycerol <-> CMP + Phosphatidylglycerophosphate dioctadecanoyl | cytosol | 2.7.8.5 | LG71_RS13900 | -
phosphatidylglycerol phosphate phosphatase (n-C18:0) | H2O + Phosphatidylglycerophosphate dioctadecanoyl -> Phosphate + H+ + Phosphatidylglycerol dioctadecanoyl | cytosol | 3.1.3.27 | LG71_RS22730 or LG71_RS17820 | -
Lysophospholipase L2 (2-acylglycerophosphotidate, n-C16:0) | H2O + 2-hexadecanoyl-sn-glycerol 3-phosphate <-> 2 H+ + Glycerol-3-phosphate + Palmitate | cytosol | 3.1.1.5 | LG71_RS05010 | -
glycerol-3-phosphate acyltransferase (C14:0) | Glycerol-3-phosphate + Myristoyl-ACP -> ACP + 1-tetradecanoyl-sn-glycerol 3-phosphate | cytosol | 2.3.1.15 | LG71_RS05440 or (LG71_RS00370 and LG71_RS18525) | -
1-tetradecanoyl-sn-glycerol 3-phosphate O-acyltransferase (n-C14:0) | H+ + Myristoyl-ACP + 1-tetradecanoyl-sn-glycerol 3-phosphate -> ACP + 1,2-ditetradecanoyl-sn-glycerol 3-phosphate | cytosol | 2.3.1.51 | LG71_RS07535 | -
CDP-diacylglycerol synthetase (n-C14:0) | CTP + 1,2-ditetradecanoyl-sn-glycerol 3-phosphate <-> PPi + H+ + CDP-1,2-ditetradecanoylglycerol | cytosol | 2.7.7.41 | LG71_RS23665 | -
Phosphatidylserine syntase (n-C14:0) | L-Serine + CDP-1,2-ditetradecanoylglycerol -> CMP + 2 H+ + phosphatidylserine ditetradecanoyl | cytosol | 2.7.8.8 | LG71_RS10405 | -
Phosphatidylserine decarboxylase (n-C14:0) | 2 H+ + phosphatidylserine ditetradecanoyl <-> CO2 + phosphatidylethanolamine ditetradecanoyl | cytosol | 4.1.1.65 | LG71_RS06290 | -
CDP-Diacylglycerol pyrophostatase (n-C14:0) | H2O + CDP-1,2-ditetradecanoylglycerol -> CMP + H+ + 1,2-ditetradecanoyl-sn-glycerol 3-phosphate | cytosol | 3.6.1.26 | LG71_RS03635 | -
diacylglycerol kinase (n-C14:0) | ATP + 1,2-Diacyl-sn-glycerol ditetradecanoyl <-> ADP + 1,2-ditetradecanoyl-sn-glycerol 3-phosphate | cytosol | 2.7.1.107 | LG71_RS05445 | -
Phosphatidylglycerol synthase (n-C14:0) | Glycerol-3-phosphate + CDP-1,2-ditetradecanoylglycerol <-> CMP + Phosphatidylglycerophosphate ditetradecanoyl | cytosol | 2.7.8.5 | LG71_RS13900 | -
phosphatidylglycerol phosphate phosphatase (n-C14:0) | H2O + Phosphatidylglycerophosphate ditetradecanoyl -> Phosphate + H+ + Phosphatidylglycerol ditetradecanoyl | cytosol | 3.1.3.27 | LG71_RS22730 or LG71_RS17820 | -
Lysophospholipase L1 (2-acylglycerophosphotidate, n-C14:0) (periplasm) | H2O + 1-tetradecanoyl-sn-glycerol 3-phosphate <-> H+ + Glycerol-3-phosphate + Myristic acid | cytosol | 3.1.1.5 | LG71_RS05010 | -
glycerol-3-phosphate acyltransferase (C18:1) | 2 H+ + Glycerol-3-phosphate + Octadecenoyl-ACP -> ACP + 1-octadec-11-enoyl-sn-glycerol 3-phosphate | cytosol | 2.3.1.15 | LG71_RS05440 or (LG71_RS00370 and LG71_RS18525) | -
1-octadec-7-enoyl-sn-glycerol 3-phosphate O-acyltransferase (n-C18:1) | H+ + Octadecenoyl-ACP + 1-octadec-11-enoyl-sn-glycerol 3-phosphate -> ACP + 1,2-dioctadec-11-enoyl-sn-glycerol 3-phosphate | cytosol | 2.3.1.51 | LG71_RS07535 | -
diacylglycerol kinase (n-C18:1) | ATP + 1,2-Diacyl-sn-glycerol dioctadec-11-enoyl <-> ADP + 1,2-dioctadec-11-enoyl-sn-glycerol 3-phosphate | cytosol | 2.7.1.107 | LG71_RS05445 | -
CDP-diacylglycerol synthetase (n-C18:1) | CTP + 1,2-dioctadec-11-enoyl-sn-glycerol 3-phosphate <-> PPi + H+ + CDP-1,2-dioctadec-11-enoylglycerol | cytosol | 2.7.7.41 | LG71_RS23665 | -
CDP-Diacylglycerol pyrophostatase (n-C18:1) | H2O + CDP-1,2-dioctadec-11-enoylglycerol -> CMP + H+ + 1,2-dioctadec-11-enoyl-sn-glycerol 3-phosphate | cytosol | 3.6.1.26 | LG71_RS03635 | -
Phosphatidylserine syntase (n-C18:1) | L-Serine + CDP-1,2-dioctadec-11-enoylglycerol -> CMP + 2 H+ + phosphatidylserine dioctadec-11-enoyl | cytosol | 2.7.8.8 | LG71_RS10405 | -
Phosphatidylserine decarboxylase (n-C18:1) | 2 H+ + phosphatidylserine dioctadec-11-enoyl <-> CO2 + phosphatidylethanolamine dioctadec-11-enoyl | cytosol | 4.1.1.65 | LG71_RS06290 | -
Phosphatidylglycerol synthase (n-C14:1) | Glycerol-3-phosphate + CDP-1,2-ditetradec-7-enoylglycerol <-> CMP + Phosphatidylglycerophosphate ditetradec-7-enoyl | cytosol | 2.7.8.5 | LG71_RS13900 | -
phosphatidylglycerol phosphate phosphatase (n-C14:1) | H2O + Phosphatidylglycerophosphate ditetradec-7-enoyl -> Phosphate + H+ + Phosphatidylglycerol ditetradec-7-enoyl | cytosol | 3.1.3.27 | LG71_RS22730 or LG71_RS17820 | -
Lysophospholipase L2 (2-acylglycerophosphotidate, n-C14:0) | H2O + 2-tetradecanoyl-sn-glycerol 3-phosphate <-> 2 H+ + Glycerol-3-phosphate + Myristic acid | cytosol | 3.1.1.5 | LG71_RS05010 | -
glycerol-3-phosphate acyltransferase (C14:1) | 2 H+ + Glycerol-3-phosphate + Tetradecenoyl-ACP -> ACP + 1-tetradec-7-enoyl-sn-glycerol 3-phosphate | cytosol | 2.3.1.15 | LG71_RS05440 or (LG71_RS00370 and LG71_RS18525) | -
Lysophospholipase L1 (2-acylglycerophosphotidate, n-C14:1) (periplasm) | H2O + 1-tetradec-7-enoyl-sn-glycerol 3-phosphate -> 2 H+ + Glycerol-3-phosphate + tetradecenoate | cytosol | 3.1.1.5 | LG71_RS05010 | -
glycerol-3-phosphate acyltransferase (C16:1) | 2 H+ + Glycerol-3-phosphate + Hexadecenoyl-ACP -> ACP + 1-hexadec-9-enoyl-sn-glycerol 3-phosphate | cytosol | 2.3.1.15 | LG71_RS05440 or (LG71_RS00370 and LG71_RS18525) | -
1-hexadec-7-enoyl-sn-glycerol 3-phosphate O-acyltransferase (n-C16:1) | H+ + Hexadecenoyl-ACP + 1-hexadec-9-enoyl-sn-glycerol 3-phosphate -> ACP + 1,2-dihexadec-9-enoyl-sn-glycerol 3-phosphate | cytosol | 2.3.1.51 | LG71_RS07535 | -
CDP-diacylglycerol synthetase (n-C16:1) | CTP + 1,2-dihexadec-9-enoyl-sn-glycerol 3-phosphate <-> PPi + H+ + CDP-1,2-dihexadec-9-enoylglycerol | cytosol | 2.7.7.41 | LG71_RS23665 | -
Phosphatidylserine syntase (n-C16:1) | L-Serine + CDP-1,2-dihexadec-9-enoylglycerol -> CMP + 2 H+ + phosphatidylserine dihexadec-9-enoyl | cytosol | 2.7.8.8 | LG71_RS10405 | -
Phosphatidylserine decarboxylase (n-C16:1) | 2 H+ + phosphatidylserine dihexadec-9-enoyl <-> CO2 + phosphatidylethanolamine dihexadec-9enoyl | cytosol | 4.1.1.65 | LG71_RS06290 | -
CDP-Diacylglycerol pyrophostatase (n-C16:1) | H2O + CDP-1,2-dihexadec-9-enoylglycerol -> CMP + H+ + 1,2-dihexadec-9-enoyl-sn-glycerol 3-phosphate | cytosol | 3.6.1.26 | LG71_RS03635 | -
diacylglycerol kinase (n-C16:1) | ATP + 1,2-Diacyl-sn-glycerol dihexadec-9-enoyl <-> ADP + 1,2-dihexadec-9-enoyl-sn-glycerol 3-phosphate | cytosol | 2.7.1.107 | LG71_RS05445 | -
Phosphatidylglycerol synthase (n-C16:1) | Glycerol-3-phosphate + CDP-1,2-dihexadec-9-enoylglycerol <-> CMP + Phosphatidylglycerophosphate dihexadec-9-enoyl | cytosol | 2.7.8.5 | LG71_RS13900 | -
phosphatidylglycerol phosphate phosphatase (n-C16:1) | H2O + Phosphatidylglycerophosphate dihexadec-9-enoyl -> Phosphate + H+ + Phosphatidylglycerol dihexadec-9-enoyl | cytosol | 3.1.3.27 | LG71_RS22730 or LG71_RS17820 | -
Lysophospholipase L1 (2-acylglycerophosphotidate, n-C16:1) (periplasm) | H2O + 1-hexadec-9-enoyl-sn-glycerol 3-phosphate <-> 2 H+ + Glycerol-3-phosphate + hexadecenoate | cytosol | 3.1.1.5 | LG71_RS05010 | -
glycerol-3-phosphate acyltransferase (C16:0) | 2 H+ + Glycerol-3-phosphate + Palmitoyl-ACP -> ACP + 1-hexadecanoyl-sn-glycerol 3-phosphate | cytosol | 2.3.1.15 | LG71_RS05440 or (LG71_RS00370 and LG71_RS18525) | -
1-hexadecanoyl-sn-glycerol 3-phosphate O-acyltransferase (n-C16:0) | H+ + Palmitoyl-ACP + 1-hexadecanoyl-sn-glycerol 3-phosphate -> ACP + 1,2-dihexadecanoyl-sn-glycerol 3-phosphate | cytosol | 2.3.1.51 | LG71_RS07535 | -
diacylglycerol kinase (n-C16:0) | ATP + 1,2-Diacyl-sn-glycerol dihexadecanoyl <-> ADP + 1,2-dihexadecanoyl-sn-glycerol 3-phosphate | cytosol | 2.7.1.107 | LG71_RS05445 | -
CDP-diacylglycerol synthetase (n-C16:0) | CTP + 1,2-dihexadecanoyl-sn-glycerol 3-phosphate <-> PPi + H+ + CDP-1,2-dihexadecanoylglycerol | cytosol | 2.7.7.41 | LG71_RS23665 | -
CDP-Diacylglycerol pyrophostatase (n-C16:0) | H2O + CDP-1,2-dihexadecanoylglycerol -> CMP + H+ + 1,2-dihexadecanoyl-sn-glycerol 3-phosphate | cytosol | 3.6.1.26 | LG71_RS03635 | -
Phosphatidylserine syntase (n-C16:0) | L-Serine + CDP-1,2-dihexadecanoylglycerol -> CMP + 2 H+ + phosphatidylserine dihexadecanoyl | cytosol | 2.7.8.8 | LG71_RS10405 | -
Phosphatidylserine decarboxylase (n-C16:0) | 2 H+ + phosphatidylserine dihexadecanoyl <-> CO2 + phosphatidylethanolamine dihexadecanoyl | cytosol | 4.1.1.65 | LG71_RS06290 | -
Lysophospholipase L1 (2-acylglycerophosphoglycerol, n-C16:1) (periplasm) | H2O + 1-Acyl-sn-glycero-3-phosphoglycerol hexadec-9-enoyl <-> H+ + Glycerophosphoglycerol + hexadecenoate | cytosol | 3.1.1.5 | LG71_RS05010 | -
Glycerophosphodiester phosphodiesterase (Glycerophosphoglycerol) | H2O + Glycerophosphoglycerol -> H+ + Glycerol-3-phosphate + Glycerol | cytosol | 3.1.4.46 | LG71_RS01625 or LG71_RS11910 | -
Lysophospholipase L2 (2-acylglycerophosphoglycerol, n-C12:0) | H2O + 2-Acyl-sn-glycero-3-phosphoglycerol dodecanoyl <-> H+ + ddca + Glycerophosphoglycerol | cytosol | 3.1.1.5 | LG71_RS05010 | -
Lysophospholipase L1 (2-acylglycerophosphoethanolamine, n-C12:0) (periplasm) | H2O + 1-Acyl-sn-glycero-3-phosphoethanolamine dodecanoyl <-> H+ + Glycerophosphoethanolamine + ddca | cytosol | 3.1.1.5 | LG71_RS05010 | -
Lysophospholipase L2 (2-acylglycerophosphoethanolamine, n-C18:1) | H2O + 2-Acyl-sn-glycero-3-phosphoethanolamine octadec-11-enoyl <-> H+ + Glycerophosphoethanolamine + octadecenoate | cytosol | 3.1.1.5 | LG71_RS05010 | -
Lysophospholipase L2 (2-acylglycerophosphoethanolamine, n-C14:0) | H2O + 2-Acyl-sn-glycero-3-phosphoethanolamine tetradecanoyl <-> H+ + Glycerophosphoethanolamine + Myristic acid | cytosol | 3.1.1.5 | LG71_RS05010 | -
Lysophospholipase L2 (2-acylglycerophosphoethanolamine, n-C18:0) | H2O + 2-Acyl-sn-glycero-3-phosphoethanolamine (n-C18:0) <-> H+ + Glycerophosphoethanolamine + ocdca | cytosol | 3.1.1.5 | LG71_RS05010 | -
Lysophospholipase L1 (2-acylglycerophosphoethanolamine, n-C14:0) (periplasm) | H2O + 1-Acyl-sn-glycero-3-phosphoethanolamine tetradecanoyl <-> H+ + Glycerophosphoethanolamine + Myristic acid | cytosol | 3.1.1.5 | LG71_RS05010 | -
sn-Glycero-3-phosphoethanolamine glycerophosphohydrolase | H2O + Glycerophosphoethanolamine -> H+ + Glycerol-3-phosphate + Aminoethanol | cytosol | 3.1.4.2, 3.1.4.46 | LG71_RS01625 or LG71_RS11910 | -
ethanolamine ammonia-lyase (acetaldehyde-forming) | Aminoethanol -> NH3 + Acetaldehyde | cytosol | 4.3.1.7 | LG71_RS11685 or LG71_RS11690 | -
Lysophospholipase L1 (2-acylglycerophosphoethanolamine, n-C16:0) (periplasm) | H2O + 1-Acyl-sn-glycero-3-phosphoethanolamine hexadecanoyl <-> H+ + Palmitate + Glycerophosphoethanolamine | cytosol | 3.1.1.5 | LG71_RS05010 | -
Lysophospholipase L1 (2-acylglycerophosphoglycerol, n-C16:0) (periplasm) | H2O + 1-Acyl-sn-glycero-3-phosphoglycerol hexadecanoyl <-> H+ + Palmitate + Glycerophosphoglycerol | cytosol | 3.1.1.5 | LG71_RS05010 | -
Lysophospholipase L2 (2-acylglycerophosphoglycerol, n-C16:0) | H2O + 2-Acyl-sn-glycero-3-phosphoglycerol hexadecanoyl <-> H+ + Palmitate + Glycerophosphoglycerol | cytosol | 3.1.1.5 | LG71_RS05010 | -
Lysophospholipase L1 (2-acylglycerophosphoglycerol, n-C18:0) (periplasm) | H2O + 1-Acyl-sn-glycero-3-phosphoglycerol octadecanoyl <-> H+ + ocdca + Glycerophosphoglycerol | cytosol | 3.1.1.5 | LG71_RS05010 | -
Lysophospholipase L2 (2-acylglycerophosphoglycerol, n-C18:0) | H2O + 2-Acyl-sn-glycero-3-phosphoglycerol octadecanoyl <-> H+ + ocdca + Glycerophosphoglycerol | cytosol | 3.1.1.5 | LG71_RS05010 | -
Lysophospholipase L1 (2-acylglycerophosphoglycerol, n-C14:1) (periplasm) | H2O + 1-Acyl-sn-glycero-3-phosphoglycerol tetradec-7-enoyl <-> H+ + Glycerophosphoglycerol + tetradecenoate | cytosol | 3.1.1.5 | LG71_RS05010 | -
Lysophospholipase L2 (2-acylglycerophosphoglycerol, n-C14:0) | H2O + 2-Acyl-sn-glycero-3-phosphoglycerol tetradecanoyl <-> H+ + Glycerophosphoglycerol + Myristic acid | cytosol | 3.1.1.5 | LG71_RS05010 | -
Lysophospholipase L2 (2-acylglycerophosphoglycerol, n-C18:1) | H2O + 2-Acyl-sn-glycero-3-phosphoglycerol octadec-11-enoyl <-> H+ + Glycerophosphoglycerol + octadecenoate | cytosol | 3.1.1.5 | LG71_RS05010 | -
Lysophospholipase L1 (2-acylglycerophosphoglycerol, n-C12:0) (periplasm) | H2O + 1-Acyl-sn-glycero-3-phosphoglycerol dodecanoyl <-> H+ + ddca + Glycerophosphoglycerol | cytosol | 3.1.1.5 | LG71_RS05010 | -
Lysophospholipase L1 (2-acylglycerophosphoglycerol, n-C14:0) (periplasm) | H2O + 1-Acyl-sn-glycero-3-phosphoglycerol tetradecanoyl <-> H+ + Glycerophosphoglycerol + Myristic acid | cytosol | 3.1.1.5 | LG71_RS05010 | -
Lysophospholipase L1 (2-acylglycerophosphoglycerol, n-C18:1) (periplasm) | H2O + 1-Acyl-sn-glycero-3-phosphoglycerol octadec-11-enoyl <-> H+ + Glycerophosphoglycerol + octadecenoate | cytosol | 3.1.1.5 | LG71_RS05010 | -
Lysophospholipase L2 (2-acylglycerophosphoglycerol, n-C16:1) | H2O + 2-Acyl-sn-glycero-3-phosphoglycerol hexadec-9-enoyl <-> H+ + Glycerophosphoglycerol + hexadecenoate | cytosol | 3.1.1.5 | LG71_RS05010 | -
Lysophospholipase L2 (2-acylglycerophosphoethanolamine, n-C16:1) | H2O + 2-Acyl-sn-glycero-3-phosphoethanolamine hexadec-9-enoyl <-> H+ + Glycerophosphoethanolamine + hexadecenoate | cytosol | 3.1.1.5 | LG71_RS05010 | -
Lysophospholipase L1 (2-acylglycerophosphoethanolamine, n-C14:1) (periplasm) | H2O + 1-Acyl-sn-glycero-3-phosphoethanolamine tetradec-7-enoyl <-> H+ + Glycerophosphoethanolamine + tetradecenoate | cytosol | 3.1.1.5 | LG71_RS05010 | -
1-tetradec-7-enoyl-sn-glycerol 3-phosphate O-acyltransferase (n-C14:1) | H+ + Tetradecenoyl-ACP + 1-tetradec-7-enoyl-sn-glycerol 3-phosphate -> ACP + 1,2-ditetradec-7-enoyl-sn-glycerol 3-phosphate | cytosol | 2.3.1.51 | LG71_RS07535 | -
diacylglycerol kinase (n-C14:1) | ATP + 1,2-Diacyl-sn-glycerol ditetradec-7-enoyl <-> ADP + 1,2-ditetradec-7-enoyl-sn-glycerol 3-phosphate | cytosol | 2.7.1.107 | LG71_RS05445 | -
CDP-diacylglycerol synthetase (n-C14:1) | CTP + 1,2-ditetradec-7-enoyl-sn-glycerol 3-phosphate <-> PPi + H+ + CDP-1,2-ditetradec-7-enoylglycerol | cytosol | 2.7.7.41 | LG71_RS23665 | -
CDP-Diacylglycerol pyrophostatase (n-C14:1) | H2O + CDP-1,2-ditetradec-7-enoylglycerol -> CMP + H+ + 1,2-ditetradec-7-enoyl-sn-glycerol 3-phosphate | cytosol | 3.6.1.26 | LG71_RS03635 | -
Phosphatidylserine syntase (n-C14:1) | L-Serine + CDP-1,2-ditetradec-7-enoylglycerol -> CMP + 2 H+ + phosphatidylserine ditetradec-7-enoyl | cytosol | 2.7.8.8 | LG71_RS10405 | -
Phosphatidylserine decarboxylase (n-C14:1) | 2 H+ + phosphatidylserine ditetradec-7-enoyl <-> CO2 + phosphatidylethanolamine ditetradec-7-enoyl | cytosol | 4.1.1.65 | LG71_RS06290 | -
1-octadecanoyl-sn-glycerol 3-phosphate O-acyltransferase (n-C18:0) | 2 H+ + Octadecanoyl-ACP + 1-octadecanoyl-sn-glycerol 3-phosphate -> ACP + 1,2-dioctadecanoyl-sn-glycerol 3-phosphate | cytosol | 2.3.1.51 | LG71_RS07535 | -
CDP-diacylglycerol synthetase (n-C18:0) | CTP + 1,2-dioctadecanoyl-sn-glycerol 3-phosphate <-> PPi + H+ + CDP-1,2-dioctadecanoylglycerol | cytosol | 2.7.7.41 | LG71_RS23665 | -
Phosphatidylserine syntase (n-C18:0) | L-Serine + CDP-1,2-dioctadecanoylglycerol -> CMP + 2 H+ + phosphatidylserine dioctadecanoyl | cytosol | 2.7.8.8 | LG71_RS10405 | -
Phosphatidylserine decarboxylase (n-C18:0) | 2 H+ + phosphatidylserine dioctadecanoyl <-> CO2 + phosphatidylethanolamine dioctadecanoyl | cytosol | 4.1.1.65 | LG71_RS06290 | -
CDP-Diacylglycerol pyrophostatase (n-C18:0) | H2O + CDP-1,2-dioctadecanoylglycerol -> CMP + H+ + 1,2-dioctadecanoyl-sn-glycerol 3-phosphate | cytosol | 3.6.1.26 | LG71_RS03635 | -
diacylglycerol kinase (n-C18:0) | ATP + 1,2-Diacyl-sn-glycerol dioctadecanoyl <-> ADP + 1,2-dioctadecanoyl-sn-glycerol 3-phosphate | cytosol | 2.7.1.107 | LG71_RS05445 | -
sn-Glycero-3-phosphocholine glycerophosphohydrolase | H2O + Glycerophosphocholine -> H+ + Glycerol-3-phosphate + Choline | cytosol | 3.1.4.2, 3.1.4.46 | LG71_RS01625 or LG71_RS11910 | -
Lysophospholipase L2 (2-acylglycerophosphoglycerol, n-C14:1) | H2O + 2-Acyl-sn-glycero-3-phosphoglycerol tetradec-7-enoyl -> H+ + Glycerophosphoglycerol + tetradecenoate | cytosol | 3.1.1.5 | LG71_RS05010 | -
Lysophospholipase L2 (2-acylglycerophosphoethanolamine, n-C14:1) | H2O + 2-Acyl-sn-glycero-3-phosphoethanolamine tetradec-7-enoyl -> H+ + Glycerophosphoethanolamine + tetradecenoate | cytosol | 3.1.1.5 | LG71_RS05010 | -
Lysophospholipase L1 (2-acylglycerophosphoethanolamine, n-C18:0) (periplasm) | H2O + H+ + L-2-Lysophosphatidylethanolamine -> Glycerophosphoethanolamine + ocdca | cytosol | 3.1.1.5 | LG71_RS05010 | -
Lysophospholipase L2 (2-acylglycerophosphotidate, n-C14:1) | H2O + 2-tetradec-7-enoyl-sn-glycerol 3-phosphate -> 2 H+ + Glycerol-3-phosphate + tetradecenoate | cytosol | 3.1.1.5 | LG71_RS05010 | -

Genes: LG71_RS05010, LG71_RS07535, LG71_RS11685, LG71_RS11690, LG71_RS05445, LG71_RS23665, LG71_RS10405, LG71_RS01625, LG71_RS11910, LG71_RS03635, LG71_RS06290, LG71_RS22730, LG71_RS17820, LG71_RS02235, LG71_RS05440, LG71_RS00370, LG71_RS18525, LG71_RS13900, LG71_RS11895, LG71_RS03040, LG71_RS11900

Subsystem: Glycerophospholipid metabolism